Pyrimidine metabolism in Wigglesworthia glossinidia brevipalpis
Subsystem of Path2Models BMID000000140879, a genome-scale metabolic model of Wigglesworthia glossinidia brevipalpis. It holds 39 reactions and 34 genes.
The model assigns no subsystems; reactions are grouped by the KEGG pathway of their KEGG reaction, so a group may be only a fragment of its pathway. Arrows are two-way because the pipeline did not curate directions.

reaction | equation | compartment | EC | gene rule | PMID
MNXR56029_i: ATP:UMP phosphotransferase | UDP + ADP <-> ATP + UMP(2-) | intracellular | 2.7.4.14, 2.7.4.22, 2.7.4.25, 2.7.4.4 | WGLp390 or WGLp485 | -
MNXR3875_i: Uridine 5'-monophosphate phosphohydrolase | H2O + UMP(2-) <-> uridine + phosphate | intracellular | 3.1.3.1, 3.1.3.2, 3.1.3.25, 3.1.3.31, 3.1.3.5, 3.1.4.16 | WGLp307 | -
MNXR3967_i: orotidine-5'-phosphate carboxy-lyase (UMP-forming) | H(+) + orotidine 5'-phosphate(3-) <-> CO(2) + UMP(2-) | intracellular | 4.1.1.23 | WGLp363 | -
MNXR3903_i: Uridine triphosphate pyrophosphohydrolase | H(+) + diphosphate(3-) + UMP(2-) <-> UTP (3-) + H2O | intracellular | 3.1.3.31, 3.1.4.1, 3.6.1.19, 3.6.1.23, 3.6.1.8, 3.6.1.9 | WGLp078 | -
MNXR59158_i: UTP:RNA uridylyltransferase | diphosphate(3-) + A 3'-phosphopolynucleotide <-> UTP (3-) + A 3'-phosphopolynucleotide | intracellular | 2.7.7.48, 2.7.7.52, 2.7.7.6 | WGLp405 or WGLp522 or WGLp523 or WGLp568 | -
MNXR59153_i: polyribonucleotide:phosphate uridylyltransferase | UDP + A 3'-phosphopolynucleotide <-> A 3'-phosphopolynucleotide + phosphate | intracellular | 2.7.7.8 | WGLp222 | -
MNXR59157_i: CTP:RNA cytidylyltransferase (DNA-directed) | A 3'-phosphopolynucleotide + CTP(3-) <-> diphosphate(3-) + A 3'-phosphopolynucleotide | intracellular | 2.7.7.48, 2.7.7.6 | WGLp405 or WGLp522 or WGLp523 or WGLp568 | -
MNXR59155_i: polyribonucleotide:phosphate cytidylyltransferase | CDP + A 3'-phosphopolynucleotide <-> A 3'-phosphopolynucleotide + phosphate | intracellular | 2.7.7.8 | WGLp222 | -
MNXR55810_i: Orotidine-5'-phosphate:diphosphate phospho-alpha-D-ribosyl-transferase | orotate + 5-phosphoribosyl diphosphate <-> diphosphate(3-) + orotidine 5'-phosphate(3-) | intracellular | 2.4.2.10 | WGLp400 | -
MNXR14584_i: Deoxycytidine triphosphate:DNA deoxynucleotidyltransferase (DNA-directed) | diphosphate(3-) + DNA <-> dCTP(3-) + DNA | intracellular | 2.7.7.7 | WGLp015 or WGLp069 or WGLp095 or WGLp170 or WGLp216 or WGLp256 or WGLp379 or WGLp525 | -
MNXR55764_i: ATP:dCDP phosphotransferase | H(+) + ATP + dCDP <-> dCTP(3-) + ADP | intracellular | 2.7.4.6 | WGLp570 | -
MNXR1475_i: dCTP aminohydrolase | H(+) + H2O + dCTP(3-) <-> NH4(+) + dUTP(3-) | intracellular | 3.5.4.13, 3.5.4.14 | WGLp537 | -
MNXR1816_i: dUTP nucleotidohydrolase | H2O + dUTP(3-) <-> H(+) + diphosphate(3-) + dUMP | intracellular | 3.6.1.19, 3.6.1.23 | WGLp401 or WGLp078 | -
MNXR56041_i: ATP:dUMP phosphotransferase | dUDP + ADP <-> dUMP + ATP | intracellular | 2.7.4.14, 2.7.4.22, 2.7.4.25, 2.7.4.4, 2.7.4.9, 2.7.4.- | WGLp094 | -
MNXR5095_i: 5,10-Methylenetetrahydrofolate:dUMP C-methyltransferase | (6R)-5,10-methylenetetrahydrofolate + dUMP <-> dTMP + dihydrofolate(2-) | intracellular | 2.1.1.45 | WGLp320 | -
MNXR55303_i: ATP:dTMP phosphotransferase | dTDP + ADP <-> dTMP + ATP | intracellular | 2.7.4.12, 2.7.4.9 | WGLp094 | -
MNXR3878_i: Thymidylate 5'-phosphohydrolase | H2O + dTMP <-> thymidine + phosphate | intracellular | 3.1.3.35, 3.1.3.5 | WGLp307 | -
MNXR14585_i: deoxythymidine triphosphate:DNA deoxynucleotidyltransferase (DNA-directed) | diphosphate(3-) + DNA <-> dTTP(3-) + DNA | intracellular | 2.7.7.7 | WGLp015 or WGLp069 or WGLp095 or WGLp170 or WGLp216 or WGLp256 or WGLp379 or WGLp525 | -
MNXR55761_i: ATP:dTDP phosphotransferase | H(+) + dTDP + ATP <-> dTTP(3-) + ADP | intracellular | 2.7.4.6 | WGLp570 | -
MNXR55763_i: ATP:dUDP phosphotransferase | H(+) + ATP + dUDP <-> dUTP(3-) + ADP | intracellular | 2.7.4.6 | WGLp570 | -
MNXR1476_i: CTP aminohydrolase | H(+) + H2O + CTP(3-) <-> UTP (3-) + NH4(+) | intracellular | 3.5.4.13 | WGLp537 | -
MNXR1317_i: UTP:ammonia ligase (ADP-forming) | 2 H(+) + CTP(3-) + ADP + phosphate <-> UTP (3-) + NH4(+) + ATP | intracellular | 6.3.4.2 | WGLp354 | -
MNXR55759_i: ATP:UDP phosphotransferase | H(+) + UDP + ATP <-> UTP (3-) + ADP | intracellular | 2.7.4.6 | WGLp570 | -
MNXR32700_i: UTP:L-glutamine amido-ligase (ADP-forming) | 2 H(+) + CTP(3-) + ADP + L-glutamate + phosphate <-> UTP (3-) + H2O + ATP + L-glutamine zwitterion | intracellular | 6.3.4.2 | WGLp354 | -
MNXR33037_i: hydrogen-carbonate:L-glutamine amido-ligase (ADP-forming, carbamate-phosphorylating) | H2O + 2 ATP + L-glutamine zwitterion + bicarbonate <-> 2 H(+) + carbamoyl phosphate(2-) + 2 ADP + L-glutamate + phosphate | intracellular | 6.3.5.5 | WGLp023 or WGLp024 | -
MNXR856_i: carbamoyl-phosphate:L-aspartate carbamoyltransferase | H(+) + N-carbamoyl-L-aspartate(2-) + phosphate <-> carbamoyl phosphate(2-) + L-aspartate(1-) | intracellular | 2.1.3.2 | WGLp461 or WGLp590 | -
MNXR9364_i: (S)-dihydroorotate:fumarate oxidoreductase | orotate + succinate(2-) <-> (S)-dihydroorotate + fumarate(2-) | intracellular | 1.3.98.1 | WGLp131 | -
MNXR1576_i: (S)-dihydroorotate amidohydrolase | H2O + (S)-dihydroorotate <-> H(+) + N-carbamoyl-L-aspartate(2-) | intracellular | 3.5.2.3 | WGLp087 | -
MNXR59294_i: (S)-dihydroorotate:quinone oxidoreductase | orotate + a quinol <-> a quinone + (S)-dihydroorotate | intracellular | 1.3.5.2 | WGLp131 | -
MNXR5700_i: (S)-dihydroorotate:NAD+ oxidoreductase | H(+) + NADH(2-) + orotate <-> (S)-dihydroorotate + NAD(+) | intracellular | 1.3.1.14, 1.3.3.2, 1.3.99.11 | WGLp131 | -
MNXR55760_i: ATP:CDP phosphotransferase | H(+) + CDP + ATP <-> CTP(3-) + ADP | intracellular | 2.7.4.3, 2.7.4.6 | WGLp570 | -
MNXR55182_i: ATP:CMP phosphotransferase | CDP + ADP <-> ATP + CMP | intracellular | 2.7.4.14, 2.7.4.25, 2.7.4.3 | WGLp485 | -
MNXR3877_i: Cytidine-5'-monophosphate phosphohydrolase | H2O + CMP <-> cytidine + phosphate | intracellular | 3.1.3.1, 3.1.3.2, 3.1.3.5 | WGLp307 | -
MNXR55892_i: 2'-Deoxyuridine 5'-diphosphate:oxidized-thioredoxin 2'-oxidoreductase | thioredoxin + UDP <-> thioredoxin disulfide + H2O + dUDP | intracellular | 1.17.4.1 | WGLp609 or WGLp610 | -
MNXR5117_i: NADPH:oxidized-thioredoxin oxidoreductase | H(+) + thioredoxin disulfide + NADPH <-> thioredoxin + NADP(+) | intracellular | 1.6.4.5, 1.8.1.9 | WGLp492 | -
MNXR55890_i: 2'-Deoxycytidine diphosphate:oxidized-thioredoxin 2'-oxidoreductase | thioredoxin + CDP <-> thioredoxin disulfide + H2O + dCDP | intracellular | 1.17.4.1 | WGLp609 or WGLp610 | -
MNXR55188_i: ATP:dCMP phosphotransferase | dCDP + ADP <-> dCMP(2-) + ATP | intracellular | 2.7.4.14, 2.7.4.25, 2.7.4.- | WGLp485 | -
MNXR3876_i: 2'-Deoxycytidine 5'-monophosphate phosphohydrolase | H2O + dCMP(2-) <-> 2'-deoxycytidine + phosphate | intracellular | 3.1.3.-, 3.1.3.5 | WGLp307 | -
MNXR55753_i: dCDP nucleotidohydrolase | H2O + dCDP <-> H(+) + dCMP(2-) + phosphate | intracellular | 3.6.1.12, 3.6.1.15, 3.6.1.19, 3.6.1.6, 3.6.1.9 | WGLp485 | -